NAD(P)/NADPH interconversion in an organism or community that the file does not name
Subsystem of filtered-Reactions.tbl (DriesClose/Validation-PaRMMoSaHN), a genome-scale metabolic model of an organism or community that the file does not name. It holds 7 reactions and 1 gene.

- ATP + NAD -> H+ + ADP + NADP in the cytosol. ATP:NAD+ 2'-phosphotransferase (EC 2.7.1.23), encoded by EGBHEG_22080.
- ATP + NADH -> H+ + ADP + NADPH in the cytosol. ATP:NADH 2'-phosphotransferase (EC 2.7.1.86, 2.7.1.96), encoded by EGBHEG_22080.
- NAD + GTP -> H+ + NADP + GDP in the cytosol. NAD kinase (GTP) (EC 2.7.1.23), encoded by EGBHEG_22080.
- NAD + dATP -> H+ + NADP + dADP in the cytosol. NAD kinase (dATP) (EC 2.7.1.23), encoded by EGBHEG_22080.
- NAD + dGTP -> H+ + NADP + dGDP in the cytosol. NAD kinase (dGTP) (EC 2.7.1.23), encoded by EGBHEG_22080.
- NAD + dCTP -> H+ + NADP + dCDP in the cytosol. NAD kinase (dCTP) (EC 2.7.1.23), encoded by EGBHEG_22080.
- NAD + TTP -> H+ + NADP + dTDP in the cytosol. NAD kinase (dTTP) (EC 2.7.1.23), encoded by EGBHEG_22080.